filtered-Reactions.tbl (DriesClose/Validation-PaRMMoSaHN): C4 photosynthetic carbon assimilation cycle, PEPCK type
Organism: an organism or community that the file does not name
10 reactions and 4 genes.

- H+ + H2CO3 <=> H2O + CO2 in the cytosol. carbonate hydro-lyase (carbon-dioxide-forming) (EC 4.2.1.1), no gene assigned.
- 2-Oxoglutarate + L-Alanine <=> Pyruvate + L-Glutamate in the cytosol. L-Alanine:2-oxoglutarate aminotransferase (EC 2.6.1.2), encoded by MAHDIM_01400.
- 2-Oxoglutarate + L-Aspartate <=> L-Glutamate + Oxaloacetate in the cytosol. L-Aspartate:2-oxoglutarate aminotransferase (EC 2.6.1.1), encoded by MAHDIM_00625 or MAHDIM_01400 or MAHDIM_10410.
- 2-Oxoglutarate + L-Phenylalanine <=> L-Glutamate + Phenylpyruvate in the cytosol. L-Phenylalanine:2-oxoglutarate aminotransferase (EC 2.6.1.1, 2.6.1.57, 2.6.1.27), encoded by MAHDIM_00625 or MAHDIM_01400 or MAHDIM_10410.
- 2-Oxoglutarate + L-Tyrosine <=> L-Glutamate + p-hydroxyphenylpyruvate in the cytosol. L-Tyrosine:2-oxoglutarate aminotransferase (EC 2.6.1.1), encoded by MAHDIM_00625 or MAHDIM_01400 or MAHDIM_10410.
- 2-Oxoglutarate + L-Cysteine <=> L-Glutamate + Mercaptopyruvate in the cytosol. L-Cysteine:2-oxoglutarate aminotransferase (EC 2.6.1.1), encoded by MAHDIM_00625 or MAHDIM_01400 or MAHDIM_10410.
- 2-Oxoglutarate + L-Cysteate <=> L-Glutamate + 3-Sulfopyruvate in the cytosol. L-Cysteate:2-oxoglutarate aminotransferase (EC 2.6.1.1), encoded by MAHDIM_00625 or MAHDIM_01400 or MAHDIM_10410.
- 2-Oxoglutarate + 3-Sulfinoalanine <=> L-Glutamate + 3-Sulfinopyruvate in the cytosol. 3-Sulfino-L-alanine:2-oxoglutarate aminotransferase (EC 2.6.1.1), encoded by MAHDIM_00625 or MAHDIM_01400 or MAHDIM_10410.
- 2-Oxoglutarate + (2S,4R)-2-amino-4-hydroxypentanedioate <=> L-Glutamate + (2R)-2-hydroxy-4-oxopentanedioate in the cytosol. L-erythro-4-Hydroxyglutamate:2-oxoglutarate aminotransferase (EC 2.6.1.1), encoded by MAHDIM_00625 or MAHDIM_01400 or MAHDIM_10410.
- H+ + Oxaloacetate => CO2 + Pyruvate in the cytosol. oxaloacetate carboxy-lyase (pyruvate-forming) (EC 1.1.1.38), encoded by MAHDIM_03765.

Genes: MAHDIM_03765, MAHDIM_01400, MAHDIM_00625, MAHDIM_10410